Psychrobacter_sp_S10_bc08_testmultiplegenomes (TheMEMOLab/SalmonMicrobialGenomeAtlas_SMGA): Pyrimidine catabolism
Organism: an organism or community that the file does not name
8 reactions and 6 genes.

1. ATP:2-deoxy-5-hydroxymethylcytidine-5-diphosphate phosphotransferase
   2-Deoxy-5-hydroxymethylcytidine-5-diphosphate + ATP ⇌ 2-Deoxy-5-hydroxymethylcytidine-5-triphosphate + ADP  (cytosol)
   Genes: Psychrobacter_sp._S10_bc08__testmultiplegenomes.RAST.CDS.16

2. DUTP Diphosphatase, EC 3.6.1.-, 3.6.1.23, 3.6.1.9
   dUTP + H2O → dUMP + H+ + Diphosphate  (cytosol)
   Genes: Psychrobacter_sp._S10_bc08__testmultiplegenomes.RAST.CDS.76

3. 5-Nucleotidase (dUMP), EC 3.1.3.5, 3.1.3.89
   dUMP + H2O → Deoxyuridine + phosphate  (cytosol)
   Genes: Psychrobacter_sp._S10_bc08__testmultiplegenomes.RAST.CDS.4 or Psychrobacter_sp._S10_bc08__testmultiplegenomes.RAST.CDS.4 or Psychrobacter_sp._S10_bc08__testmultiplegenomes.RAST.CDS.1050 or Psychrobacter_sp._S10_bc08__testmultiplegenomes.RAST.CDS.599

4. 5-Nucleotidase (dCMP), EC 3.1.3.5, 3.1.3.89
   dCMP + H2O → Deoxycytidine + phosphate  (cytosol)
   Genes: Psychrobacter_sp._S10_bc08__testmultiplegenomes.RAST.CDS.4 or Psychrobacter_sp._S10_bc08__testmultiplegenomes.RAST.CDS.1050 or Psychrobacter_sp._S10_bc08__testmultiplegenomes.RAST.CDS.599

5. 5-Nucleotidase (CMP), EC 3.1.3.5, 3.1.3.91
   CMP + H2O → Cytidine + phosphate  (cytosol)
   Genes: Psychrobacter_sp._S10_bc08__testmultiplegenomes.RAST.CDS.599 or Psychrobacter_sp._S10_bc08__testmultiplegenomes.RAST.CDS.1050 or Psychrobacter_sp._S10_bc08__testmultiplegenomes.RAST.CDS.4

6. 5-Nucleotidase (dTMP), EC 3.1.3.35, 3.1.3.5, 3.1.3.89
   dTMP + H2O → phosphate + Thymidine  (cytosol)
   Genes: Psychrobacter_sp._S10_bc08__testmultiplegenomes.RAST.CDS.599 or Psychrobacter_sp._S10_bc08__testmultiplegenomes.RAST.CDS.1050 or Psychrobacter_sp._S10_bc08__testmultiplegenomes.RAST.CDS.4

7. P1,P4-Bis(5-nucleosyl)-tetraphosphate nucleotidohydrolase
   H2O + P1,P4-Bis(5-uridyl) tetraphosphate; UppppU ⇌ 2 H+ + UMP + UTP  (cytosol)
   Genes: Psychrobacter_sp._S10_bc08__testmultiplegenomes.RAST.CDS.2619

8. 5-Nucleotidase (UMP), EC 3.1.3.5
   H2O + UMP → phosphate + Uridine  (cytosol)
   Genes: Psychrobacter_sp._S10_bc08__testmultiplegenomes.RAST.CDS.599 or Psychrobacter_sp._S10_bc08__testmultiplegenomes.RAST.CDS.1050 or Psychrobacter_sp._S10_bc08__testmultiplegenomes.RAST.CDS.4